AGORA2 Romboutsia nov ERR1022375: Fructose and mannose metabolism
Organism: Romboutsia nov ERR1022375
7 reactions and 10 genes.

- D-Fructose 1-phosphate <=> Dihydroxyacetone phosphate + D-Glyceraldehyde in the cytosol. D-Fructose 1-Phosphate D-Glyceraldehyde-3-Phosphate-Lyase (EC 4.1.2.13), encoded by ERR1022375.contigs.RAST.CDS.1636.
- L-fucose <=> L-fuculose in the cytosol. L-fucose isomerase (EC 5.3.1.25), encoded by ERR1022375.contigs.RAST.CDS.2653.
- ATP + L-fuculose => ADP + L-Fuculose 1-phosphate + H+ in the cytosol. L-fuculokinase (EC 2.7.1.51), encoded by ERR1022375.contigs.RAST.CDS.2654.
- ATP + D-Fructose => ADP + D-Fructose 6-phosphate + H+ in the cytosol. Hexokinase (D-Fructose:ATP) (EC 2.7.1.1, 2.7.1.4), encoded by ERR1022375.contigs.RAST.CDS.1884 or ERR1022375.contigs.RAST.CDS.1885 or ERR1022375.contigs.RAST.CDS.3125.
- D-Mannose 6-phosphate <=> D-Fructose 6-phosphate in the cytosol. Mannose-6-Phosphate Isomerase (EC 5.3.1.8), encoded by ERR1022375.contigs.RAST.CDS.3171.
- H2O + mannotriose (beta-1,4) <=> D-Galactose + Melibiose in the cytosol. Alpha-galactosidase (EC 3.2.1.22), encoded by ERR1022375.contigs.RAST.CDS.3034.
- D-Mannose 1-phosphate <=> D-Mannose 6-phosphate in the cytosol. Phosphomannomutase (EC 5.4.2.8), encoded by ERR1022375.contigs.RAST.CDS.268 or ERR1022375.contigs.RAST.CDS.644.

Genes: ERR1022375.contigs.RAST.CDS.1636, ERR1022375.contigs.RAST.CDS.2653, ERR1022375.contigs.RAST.CDS.2654, ERR1022375.contigs.RAST.CDS.1884, ERR1022375.contigs.RAST.CDS.1885, ERR1022375.contigs.RAST.CDS.3125, ERR1022375.contigs.RAST.CDS.3171, ERR1022375.contigs.RAST.CDS.3034, ERR1022375.contigs.RAST.CDS.268, ERR1022375.contigs.RAST.CDS.644